# Microbial metabolism in diverse environments - Clostridium sp. SY8519
KEGG pathway cls01120
Organism: Clostridium sp. SY8519 (Prokaryotes > Bacteria > Clostridia > Clostridium)
Projected from a reference pathway through KEGG orthologs, so not all of it need apply to this organism.
Only part of this genome's gene assignments is listed here.
Class: Pathway map

[Phosphate acetyltransferase-acetate kinase pathway, acetyl-CoA => acetate (module M00579, complete in this genome)]
(1) Acetyl-CoA <=> Acetyl phosphate. Acetyl-CoA + Orthophosphate <=> CoA + Acetyl phosphate (R00230, EC 2.3.1.8). Catalysed by phosphate acetyltransferase: CXIVA_00840, Pta (CXIVA_11160).
(2) Acetyl phosphate <=> Acetate. ATP + Acetate <=> ADP + Acetyl phosphate (R00315, EC 2.7.2.1). Catalysed by acetate kinase: ackA (CXIVA_20630).

[Reductive citrate cycle (Arnon-Buchanan cycle) (module M00173, partly present)]
(1) Acetyl-CoA <=> Pyruvate. 2 Reduced ferredoxin + Acetyl-CoA + CO2 + 2 H+ <=> 2 Oxidized ferredoxin + Pyruvate + CoA (R01196, EC 1.2.7.1, 1.2.7.11). Catalysed by pyruvate ferredoxin oxidoreductase alpha subunit: PorA (CXIVA_20460); pyruvate ferredoxin oxidoreductase beta subunit: PorB (CXIVA_20470); pyruvate ferredoxin oxidoreductase delta subunit: CXIVA_20450; pyruvate ferredoxin oxidoreductase gamma subunit: PorG (CXIVA_20440); 2-oxoglutarate/2-oxoacid ferredoxin oxidoreductase subunit alpha: PorA (CXIVA_11230); 2-oxoglutarate/2-oxoacid ferredoxin oxidoreductase subunit beta: CXIVA_11240, CXIVA_16260; pyruvate-ferredoxin/flavodoxin oxidoreductase: CXIVA_21000. Alternatively: Pyruvate + CoA + Oxidized flavodoxin <=> Acetyl-CoA + CO2 + Reduced flavodoxin (R10866, EC 1.2.8.1). Catalysed by pyruvate-ferredoxin/flavodoxin oxidoreductase: CXIVA_21000.
(2) Pyruvate <=> Phosphoenolpyruvate. ATP + Pyruvate + Orthophosphate <=> AMP + Phosphoenolpyruvate + Diphosphate (R00206, EC 2.7.9.1). Catalysed by pyruvate, orthophosphate dikinase: CXIVA_15690.
(3) Phosphoenolpyruvate <=> Oxaloacetate. Reaction R00345.
- Alternative to steps 2-3: Pyruvate <=> Oxaloacetate. ATP + Pyruvate + HCO3- <=> ADP + Orthophosphate + Oxaloacetate (R00344, EC 6.4.1.1). Catalysed by pyruvate carboxylase: CXIVA_20610.
(4) Oxaloacetate <=> (S)-Malate. Reaction R00342.
(5) (S)-Malate <=> Fumarate. (S)-Malate <=> Fumarate + H2O (R01082, EC 4.2.1.2). Catalysed by fumarate hydratase subunit alpha: CXIVA_09540, CXIVA_14380; fumarate hydratase subunit beta: CXIVA_09530, CXIVA_14390.
(6) Fumarate <=> Succinate. Quinone + Succinate <=> Hydroquinone + Fumarate (R02164, EC 1.3.5.1). Catalysed by succinate dehydrogenase flavoprotein subunit: CXIVA_00890, CXIVA_16360.
(7) Succinate <=> Succinyl-CoA. Reaction R00405.
(8) Succinyl-CoA <=> 2-Oxoglutarate. 2 Reduced ferredoxin + Succinyl-CoA + CO2 + 2 H+ <=> 2 Oxidized ferredoxin + 2-Oxoglutarate + CoA (R01197, EC 1.2.7.11, 1.2.7.3). Catalysed by 2-oxoglutarate/2-oxoacid ferredoxin oxidoreductase subunit alpha: PorA; 2-oxoglutarate/2-oxoacid ferredoxin oxidoreductase subunit beta: CXIVA_11240, CXIVA_16260; 2-oxoglutarate ferredoxin oxidoreductase subunit delta: CXIVA_11220; 2-oxoglutarate ferredoxin oxidoreductase subunit gamma: CXIVA_11250.
(9) 2-Oxoglutarate <=> Isocitrate. Isocitrate + NADP+ <=> 2-Oxoglutarate + CO2 + NADPH + H+ (R00267, EC 1.1.1.42). Catalysed by isocitrate dehydrogenase: Icd (CXIVA_23630).
(10) Isocitrate <=> cis-Aconitate. Isocitrate <=> cis-Aconitate + H2O (R01900, EC 4.2.1.3). Catalysed by aconitate hydratase: AcnA (CXIVA_08510).
(11) cis-Aconitate <=> Citrate. Citrate <=> cis-Aconitate + H2O (R01325, EC 4.2.1.3). Catalysed by aconitate hydratase: AcnA.
(12) Citrate <=> (3S)-Citryl-CoA. Reaction R01322.
(13) (3S)-Citryl-CoA <=> Oxaloacetate + Acetyl-CoA. Reaction R00354.

[Reductive pentose phosphate cycle (Calvin cycle) (module M00165, partly present)]
(1) CO2 + D-Ribulose 1,5-bisphosphate <=> 3-Phospho-D-glycerate. Reaction R00024.
(2) 3-Phospho-D-glycerate <=> 3-Phospho-D-glyceroyl phosphate. ATP + 3-Phospho-D-glycerate <=> ADP + 3-Phospho-D-glyceroyl phosphate (R01512, EC 2.7.2.3). Catalysed by phosphoglycerate kinase: CXIVA_24950.
(3) 3-Phospho-D-glyceroyl phosphate <=> D-Glyceraldehyde 3-phosphate. D-Glyceraldehyde 3-phosphate + Orthophosphate + NAD+ <=> 3-Phospho-D-glyceroyl phosphate + NADH + H+ (R01061, EC 1.2.1.12). Catalysed by glyceraldehyde 3-phosphate dehydrogenase (phosphorylating): CXIVA_19530, GapA (CXIVA_24970).
(4) D-Glyceraldehyde 3-phosphate <=> Glycerone phosphate (R01015, EC 5.3.1.1). Catalysed by triosephosphate isomerase (TIM): CXIVA_24940.
(5) D-Glyceraldehyde 3-phosphate + Glycerone phosphate <=> D-Fructose 1,6-bisphosphate. D-Fructose 1,6-bisphosphate <=> Glycerone phosphate + D-Glyceraldehyde 3-phosphate (R01068, EC 4.1.2.13). Catalysed by fructose-bisphosphate aldolase, class II: Fba (CXIVA_15500), Fba (CXIVA_15920).
(6) D-Fructose 1,6-bisphosphate <=> D-Fructose 6-phosphate. D-Fructose 1,6-bisphosphate + H2O <=> D-Fructose 6-phosphate + Orthophosphate (R00762, EC 3.1.3.11). Catalysed by fructose-1,6-bisphosphatase III: CXIVA_05500.
(7) D-Fructose 6-phosphate + D-Glyceraldehyde 3-phosphate <=> D-Erythrose 4-phosphate + D-Xylulose 5-phosphate (R01067, EC 2.2.1.1). Catalysed by transketolase: CXIVA_09230, CXIVA_09240.
(8) D-Erythrose 4-phosphate + Glycerone phosphate <=> Sedoheptulose 1,7-bisphosphate. Sedoheptulose 1,7-bisphosphate <=> Glycerone phosphate + D-Erythrose 4-phosphate (R01829, EC 4.1.2.13). Catalysed by fructose-bisphosphate aldolase, class II: Fba.
(9) From the product of step 7: D-Erythrose 4-phosphate + D-Fructose 6-phosphate <=> Sedoheptulose 7-phosphate + D-Glyceraldehyde 3-phosphate. Reaction R08575.
(10) From the product of step 8: Sedoheptulose 1,7-bisphosphate <=> Sedoheptulose 7-phosphate. Reaction R01845.
(11) Sedoheptulose 7-phosphate + D-Glyceraldehyde 3-phosphate <=> D-Ribose 5-phosphate + D-Xylulose 5-phosphate (R01641, EC 2.2.1.1). Catalysed by transketolase: CXIVA_09230, CXIVA_09240.
(12) D-Ribose 5-phosphate <=> D-Ribulose 5-phosphate (R01056, EC 5.3.1.6). Catalysed by ribose 5-phosphate isomerase B: CXIVA_25010.
(13) From the product of step 11: D-Xylulose 5-phosphate <=> D-Ribulose 5-phosphate. D-Ribulose 5-phosphate <=> D-Xylulose 5-phosphate (R01529, EC 5.1.3.1). Catalysed by ribulose-phosphate 3-epimerase: CXIVA_25890.
(14) D-Ribulose 5-phosphate <=> D-Ribulose 1,5-bisphosphate. Reaction R01523.

[Pentose phosphate pathway (Pentose phosphate cycle) (module M00004, partly present)]
(1) beta-D-Glucose 6-phosphate <=> D-Glucono-1,5-lactone 6-phosphate. Reaction R02736 or R10907.
(2) D-Glucono-1,5-lactone 6-phosphate <=> 6-Phospho-D-gluconate. D-Glucono-1,5-lactone 6-phosphate + H2O <=> 6-Phospho-D-gluconate (R02035, EC 3.1.1.31). Catalysed by 6-phosphogluconolactonase: CXIVA_21810.
(3) 6-Phospho-D-gluconate <=> D-Ribulose 5-phosphate. Reaction R01528 or R10221.
(4) D-Ribulose 5-phosphate <=> D-Xylulose 5-phosphate. Reaction R01529 (CXIVA_25890), as in step 13 of module M00165.
(5) From the product of step 3: D-Ribulose 5-phosphate <=> D-Ribose 5-phosphate. Reaction R01056 (CXIVA_25010), as in step 12 of module M00165.
(6) D-Ribose 5-phosphate + D-Xylulose 5-phosphate <=> Sedoheptulose 7-phosphate + D-Glyceraldehyde 3-phosphate. Reaction R01641 (CXIVA_09230, CXIVA_09240), as in step 11 of module M00165.
(7) Sedoheptulose 7-phosphate + D-Glyceraldehyde 3-phosphate <=> D-Erythrose 4-phosphate + D-Fructose 6-phosphate. Reaction R08575.
(8) D-Erythrose 4-phosphate + D-Xylulose 5-phosphate <=> D-Fructose 6-phosphate + D-Glyceraldehyde 3-phosphate. Reaction R01067 (CXIVA_09230, CXIVA_09240), as in step 7 of module M00165.
(9) D-Fructose 6-phosphate <=> alpha-D-Glucose 6-phosphate. alpha-D-Glucose 6-phosphate <=> D-Fructose 6-phosphate (R13199, EC 5.3.1.9). Catalysed by glucose-6-phosphate isomerase: CXIVA_07590.
(10) alpha-D-Glucose 6-phosphate <=> beta-D-Glucose 6-phosphate (R02739, EC 5.3.1.9). Catalysed by glucose-6-phosphate isomerase: CXIVA_07590.

[Further reactions]
- Acetyl-CoA <=> Malonyl-CoA. ATP + Acetyl-CoA + HCO3- <=> ADP + Orthophosphate + Malonyl-CoA (R00742, EC 6.4.1.2). Catalysed by acetyl-CoA carboxylase, biotin carboxylase subunit: CXIVA_03610; acetyl-CoA carboxylase carboxyl transferase subunit alpha: CXIVA_03590; acetyl-CoA carboxylase carboxyl transferase subunit beta: CXIVA_03600; acetyl-CoA carboxylase biotin carboxyl carrier protein: AccB (CXIVA_03620).
- 4-Hydroxybutyryl-CoA <=> Crotonoyl-CoA. 4-Hydroxybutyryl-CoA <=> Crotonoyl-CoA + H2O (R10782, EC 4.2.1.120). Catalysed by 4-hydroxybutyryl-CoA dehydratase / vinylacetyl-CoA-Delta-isomerase: CXIVA_14640.
- (S)-3-Hydroxybutanoyl-CoA <=> Acetoacetyl-CoA. (S)-3-Hydroxybutanoyl-CoA + NAD+ <=> Acetoacetyl-CoA + NADH + H+ (R01975, EC 1.1.1.35). Catalysed by 3-hydroxyacyl-CoA dehydrogenase: FadB (CXIVA_09410).
- Acetoacetyl-CoA <=> Acetyl-CoA. 2 Acetyl-CoA <=> CoA + Acetoacetyl-CoA (R00238, EC 2.3.1.16, 2.3.1.9). Catalysed by acetyl-CoA C-acetyltransferase: PaaJ (CXIVA_00940), CXIVA_10600, CXIVA_14350, PaaJ (CXIVA_14550), CXIVA_16790; acetyl-CoA acyltransferase: PaaJ (CXIVA_06960), PaaJ (CXIVA_10650).
- Oxaloacetate + Acetyl-CoA <=> Citrate. Citrate + CoA <=> Acetyl-CoA + H2O + Oxaloacetate (R00351, EC 2.3.3.1, 2.3.3.3, 2.3.3.5). Catalysed by citrate synthase: GltA (CXIVA_05070), GltA (CXIVA_17350); citrate (Re)-synthase: CXIVA_23650.
- Isocitrate <=> Oxalosuccinate. Isocitrate + NADP+ <=> Oxalosuccinate + NADPH + H+ (R01899, EC 1.1.1.42). Catalysed by isocitrate dehydrogenase: Icd.
- Oxalosuccinate <=> 2-Oxoglutarate. Oxalosuccinate <=> 2-Oxoglutarate + CO2 (R00268, EC 1.1.1.42). Catalysed by isocitrate dehydrogenase: Icd.
- 2-Oxoglutarate <=> L-Glutamate. L-Glutamate + NADP+ + H2O <=> 2-Oxoglutarate + Ammonia + NADPH + H+ (R00248, EC 1.4.1.13, 1.4.1.4). Catalysed by glutamate dehydrogenase (NADP+): CXIVA_11600; glutamate synthase (NADPH) large chain: GltB (CXIVA_03760); glutamate synthase (NADPH) small chain: GltD (CXIVA_03750), CXIVA_19370.
- Glycine <=> L-Serine. 5,10-Methylenetetrahydrofolate + Glycine + H2O <=> Tetrahydrofolate + L-Serine (R00945, EC 2.1.2.1). Catalysed by glycine hydroxymethyltransferase: GlyA (CXIVA_16750).
- Hydroxypyruvate <=> D-Glycerate. D-Glycerate + NAD+ <=> Hydroxypyruvate + NADH + H+ (R01388, EC 1.1.1.29). Catalysed by glycerate dehydrogenase: CXIVA_03870.
- 2-Phospho-D-glycerate <=> Phosphoenolpyruvate. 2-Phospho-D-glycerate <=> Phosphoenolpyruvate + H2O (R00658, EC 4.2.1.11). Catalysed by enolase 1/2/3: CXIVA_04670.
- 4-Methylbenzyl alcohol <=> p-Tolualdehyde. 4-Methylbenzyl alcohol + NAD+ <=> p-Tolualdehyde + NADH + H+ (R05282, EC 1.1.1.90). Catalysed by aryl-alcohol dehydrogenase: AdhC (CXIVA_04860).
- 2-Methylbenzyl alcohol <=> 2-Methylbenzaldehyde. 2-Methylbenzyl alcohol + NAD+ <=> 2-Methylbenzaldehyde + NADH + H+ (R05348, EC 1.1.1.90). Catalysed by aryl-alcohol dehydrogenase: AdhC.
- 3-Methylbenzyl alcohol <=> 3-Methylbenzaldehyde. 3-Methylbenzyl alcohol + NAD+ <=> 3-Methylbenzaldehyde + NADH + H+ (R05347, EC 1.1.1.90). Catalysed by aryl-alcohol dehydrogenase: AdhC.
- (3S)-3-Hydroxyadipyl-CoA <=> 3-Oxoadipyl-CoA. (3S)-3-Hydroxyadipyl-CoA + NAD+ <=> 3-Oxoadipyl-CoA + NADH + H+ (R06941, EC 1.1.1.157, 1.1.1.35). Catalysed by 3-hydroxyacyl-CoA dehydrogenase: FadB; 3-hydroxybutyryl-CoA dehydrogenase: FadB, FadB (CXIVA_02430), CXIVA_10640, FadB (CXIVA_14540), CXIVA_16800.
- 3-Oxoadipyl-CoA <=> Succinyl-CoA. Succinyl-CoA + Acetyl-CoA <=> CoA + 3-Oxoadipyl-CoA (R00829, EC 2.3.1.16). Catalysed by acetyl-CoA acyltransferase: PaaJ.
- CO2 <=> Formylmethanofuran. Formylmethanofuran + 2 Oxidized ferredoxin + H2O <=> Methanofuran + 2 Reduced ferredoxin + CO2 + 2 H+ (R03015, EC 1.2.7.12). Catalysed by formylmethanofuran dehydrogenase subunit E: CXIVA_06170.
- Formate + Tetrahydrofolate <=> 10-Formyltetrahydrofolate. Tetrahydrofolate + Formate + ATP <=> ADP + Orthophosphate + 10-Formyltetrahydrofolate (R00943, EC 6.3.4.3). Catalysed by formate--tetrahydrofolate ligase: MIS1 (CXIVA_22590).
- 10-Formyltetrahydrofolate <=> 5,10-Methenyltetrahydrofolate. 5,10-Methenyltetrahydrofolate + H2O <=> 10-Formyltetrahydrofolate + H+ (R01655, EC 3.5.4.9). Catalysed by methylenetetrahydrofolate dehydrogenase (NADP+) / methenyltetrahydrofolate cyclohydrolase: CXIVA_22270.
- 5,10-Methenyltetrahydrofolate <=> 5,10-Methylenetetrahydrofolate. 5,10-Methylenetetrahydrofolate + NADP+ <=> 5,10-Methenyltetrahydrofolate + NADPH (R01220, EC 1.5.1.5). Catalysed by methylenetetrahydrofolate dehydrogenase (NADP+) / methenyltetrahydrofolate cyclohydrolase: CXIVA_22270.
- 5,10-Methylenetetrahydrofolate <=> 5-Methyltetrahydrofolate. 5-Methyltetrahydrofolate + NAD+ <=> 5,10-Methylenetetrahydrofolate + NADH + H+ (R07168, EC 1.5.1.54). Catalysed by methylenetetrahydrofolate reductase (NADH): CXIVA_22580; methionine synthase / methylenetetrahydrofolate reductase (NADH): CXIVA_07610.
- (2R)-3-Sulfolactate <=> 3-Sulfopyruvate. (2R)-3-Sulfolactate + NAD+ <=> 3-Sulfopyruvate + NADH + H+ (R07136, EC 1.1.1.337). Catalysed by L-2-hydroxycarboxylate dehydrogenase (NAD+): CXIVA_05030.
- D-Glyceraldehyde <=> D-Glycerate. D-Glyceraldehyde + H2O + Oxidized ferredoxin <=> D-Glycerate + H+ + Reduced ferredoxin (R08571, EC 1.2.7.5). Catalysed by aldehyde:ferredoxin oxidoreductase: CXIVA_17090.
- L-Aspartate <=> 4-Phospho-L-aspartate. ATP + L-Aspartate <=> ADP + 4-Phospho-L-aspartate (R00480, EC 2.7.2.4). Catalysed by aspartate kinase: CXIVA_20330.
- 4-Phospho-L-aspartate <=> L-Aspartate 4-semialdehyde. L-Aspartate 4-semialdehyde + Orthophosphate + NADP+ <=> 4-Phospho-L-aspartate + NADPH + H+ (R02291, EC 1.2.1.11). Catalysed by aspartate-semialdehyde dehydrogenase: CXIVA_24130.
- D-Fructose 6-phosphate <=> D-Fructose 1,6-bisphosphate. ATP + D-Fructose 6-phosphate <=> ADP + D-Fructose 1,6-bisphosphate (R00756, EC 2.7.1.11). Catalysed by 6-phosphofructokinase 1: CXIVA_05280.
- Oxaloacetate <=> Phosphoenolpyruvate. ATP + Oxaloacetate <=> ADP + Phosphoenolpyruvate + CO2 (R00341, EC 4.1.1.49). Catalysed by phosphoenolpyruvate carboxykinase (ATP): PckA (CXIVA_07330).
- Sulfate <=> Adenylyl sulfate. ATP + Sulfate <=> Diphosphate + Adenylyl sulfate (R00529, EC 2.7.7.4). Catalysed by bifunctional enzyme CysN/CysC: CysN (CXIVA_02080); sulfate adenylyltransferase subunit 1: CysN (CXIVA_15160); sulfate adenylyltransferase subunit 2: CXIVA_15150, CXIVA_17640.
- Adenylyl sulfate <=> 3'-Phosphoadenylyl sulfate. ATP + Adenylyl sulfate <=> ADP + 3'-Phosphoadenylyl sulfate (R00509, EC 2.7.1.25). Catalysed by bifunctional enzyme CysN/CysC: CysN.
- Sulfite <=> Hydrogen sulfide. Hydrogen sulfide + 3 NADP+ + 3 H2O <=> Sulfite + 3 NADPH + 3 H+ (R00858, EC 1.8.1.2). Catalysed by anaerobic sulfite reductase subunit C: CXIVA_15180, CXIVA_19460; anaerobic sulfite reductase subunit A: CXIVA_00490, CXIVA_19440; anaerobic sulfite reductase subunit B: CXIVA_00480, CXIVA_19450.
- Adenylyl sulfate <=> Sulfite. AMP + Sulfite + FAD <=> Adenylyl sulfate + FADH2 (R08553, EC 1.8.99.2). Catalysed by adenylylsulfate reductase, subunit A: CXIVA_15130; adenylylsulfate reductase, subunit B: CXIVA_15140.
- Benzyl alcohol <=> Benzaldehyde. Benzyl alcohol + NAD+ <=> Benzaldehyde + NADH + H+ (R01763, EC 1.1.1.90). Catalysed by aryl-alcohol dehydrogenase: AdhC.
- Nitrite <=> Ammonia. Ammonia + 2 H2O + 6 Oxidized ferredoxin <=> Nitrite + 6 Reduced ferredoxin + 6 H+ (R00790, EC 1.7.7.1). Catalysed by ferredoxin-nitrite reductase: CXIVA_11000.
- Acetaldehyde <=> Acetate. Acetaldehyde + NAD+ + H2O <=> Acetate + NADH + H+ (R00710, EC 1.2.1.3). Catalysed by aldehyde dehydrogenase (NAD+): CXIVA_06100.
- Acetylene <=> Ethylene. Acetylene + Reduced ferredoxin + 2 H+ + ATP + H2O <=> Ethylene + Oxidized ferredoxin + ADP + Orthophosphate (R05496, EC 1.18.6.1). Catalysed by nitrogenase iron protein NifH: CXIVA_15530.
- Glycolaldehyde <=> Glycolate. Glycolaldehyde + NAD+ + H2O <=> Glycolate + NADH + H+ (R01333, EC 1.2.1.21). Catalysed by lactaldehyde dehydrogenase / glycolaldehyde dehydrogenase: PutA (CXIVA_16010).
- Glycolate <=> Glyoxylate. Glycolate + Oxygen <=> Glyoxylate + Hydrogen peroxide (R00475, EC 1.1.3.15). Catalysed by glycolate dehydrogenase FAD-linked subunit: GlcD (CXIVA_16130), GlcD (CXIVA_16150), CXIVA_25860.
- Glycolate <=> Glyoxylate. Glycolate + Acceptor <=> Glyoxylate + Reduced acceptor (R00476, EC 1.1.99.14). Catalysed by glycolate dehydrogenase FAD-linked subunit: GlcD, CXIVA_25860.
- Glycolate <=> Glyoxylate. Glycolate + NAD+ <=> Glyoxylate + NADH + H+ (R00717, EC 1.1.1.29). Catalysed by glycerate dehydrogenase: CXIVA_03870.
- Pyruvate <=> Phosphoenolpyruvate. ATP + Pyruvate <=> ADP + Phosphoenolpyruvate (R00200, EC 2.7.1.40). Catalysed by pyruvate kinase: CXIVA_13380.
- Pyruvate <=> Acetyl-CoA. Acetyl-CoA + Formate <=> CoA + Pyruvate (R00212, EC 2.3.1.54). Catalysed by formate C-acetyltransferase: CXIVA_04690.
- (S)-3-Hydroxybutanoyl-CoA <=> Acetoacetyl-CoA. (S)-3-Hydroxybutanoyl-CoA + NADP+ <=> Acetoacetyl-CoA + NADPH + H+ (R01976, EC 1.1.1.157). Catalysed by 3-hydroxybutyryl-CoA dehydrogenase: FadB, CXIVA_10640, CXIVA_16800.
- L-Glutamate <=> L-Glutamine. 2 L-Glutamate + NADP+ <=> L-Glutamine + 2-Oxoglutarate + NADPH + H+ (R00114, EC 1.4.1.13). Catalysed by glutamate synthase (NADPH) large chain: GltB; glutamate synthase (NADPH) small chain: GltD, CXIVA_19370.
- L-Glutamate <=> L-Glutamyl-tRNA(Glu). tRNA(Glu) + L-Glutamate + ATP <=> L-Glutamyl-tRNA(Glu) + Diphosphate + AMP (R05578, EC 6.1.1.17). Catalysed by glutamyl-tRNA synthetase: CXIVA_13400.
- L-Glutamyl-tRNA(Glu) <=> (S)-4-Amino-5-oxopentanoate. L-Glutamyl-tRNA(Glu) + NADPH + H+ <=> (S)-4-Amino-5-oxopentanoate + tRNA(Glu) + NADP+ (R04109, EC 1.2.1.70). Catalysed by glutamyl-tRNA reductase: HemA (CXIVA_15040).
- (S)-4-Amino-5-oxopentanoate <=> 5-Aminolevulinate. 5-Aminolevulinate <=> (S)-4-Amino-5-oxopentanoate (R02272, EC 5.4.3.8). Catalysed by glutamate-1-semialdehyde 2,1-aminomutase: HemL (CXIVA_15080).
- 5-Aminolevulinate <=> Porphobilinogen. 2 5-Aminolevulinate <=> Porphobilinogen + 2 H2O (R00036, EC 4.2.1.24). Catalysed by porphobilinogen synthase: HemB (CXIVA_15070).
- Hydroxymethylbilane <=> Uroporphyrinogen III. Hydroxymethylbilane <=> Uroporphyrinogen III + H2O (R03165, EC 4.2.1.75). Catalysed by uroporphyrinogen III methyltransferase / synthase: CysG (CXIVA_15060).
- Uroporphyrinogen III <=> Precorrin 2. 2 S-Adenosyl-L-methionine + Uroporphyrinogen III <=> 2 S-Adenosyl-L-homocysteine + Precorrin 2 (R03194, EC 2.1.1.107). Catalysed by uroporphyrinogen III methyltransferase / synthase: CysG.
- 3-Phospho-D-glycerate <=> 3-Phosphonooxypyruvate. 3-Phospho-D-glycerate + NAD+ <=> 3-Phosphonooxypyruvate + NADH + H+ (R01513, EC 1.1.1.95). Catalysed by D-3-phosphoglycerate dehydrogenase / 2-oxoglutarate reductase: CXIVA_21890.
- Glycerone phosphate <=> Methylglyoxal. Glycerone phosphate <=> Methylglyoxal + Orthophosphate (R01016, EC 4.2.3.3). Catalysed by methylglyoxal synthase: MgsA (CXIVA_22450).
- D-Ribose 5-phosphate <=> 5-Phospho-alpha-D-ribose 1-diphosphate. ATP + D-Ribose 5-phosphate <=> AMP + 5-Phospho-alpha-D-ribose 1-diphosphate (R01049, EC 2.7.6.1). Catalysed by ribose-phosphate pyrophosphokinase: CXIVA_11620.
- L-Serine <=> O-Acetyl-L-serine. L-Serine + Acetyl-CoA <=> O-Acetyl-L-serine + CoA (R00586, EC 2.3.1.30). Catalysed by serine O-acetyltransferase: CXIVA_24480, CysE (CXIVA_25440).
- Hydrogen sulfide + O-Acetyl-L-serine <=> Acetate + L-Cysteine. O-Acetyl-L-serine + Hydrogen sulfide <=> L-Cysteine + Acetate (R00897, EC 2.5.1.47). Catalysed by cysteine synthase: CXIVA_00450.
- L-Serine <=> 5,10-Methylenetetrahydromethanopterin. L-Serine + 5,6,7,8-Tetrahydromethanopterin <=> 5,10-Methylenetetrahydromethanopterin + Glycine + H2O (R09099, EC 2.1.2.1). Catalysed by glycine hydroxymethyltransferase: GlyA.
- 2-Phospho-D-glycerate <=> 3-Phospho-D-glycerate (R01518, EC 5.4.2.12). Catalysed by 2,3-bisphosphoglycerate-independent phosphoglycerate mutase: CXIVA_24930.
- alpha-D-Glucose 6-phosphate <=> beta-D-Fructose 6-phosphate (R02740, EC 5.3.1.9). Catalysed by glucose-6-phosphate isomerase: CXIVA_07590.
- 4-Hydroxybenzoate <=> Phenol. 4-Hydroxybenzoate <=> Phenol + CO2 (R01238, EC 4.1.1.61). Catalysed by flavin prenyltransferase: CXIVA_05890.
- Formylmethanofuran <=> Formate. Formylmethanofuran + H2O <=> Formate + Methanofuran (R08060, EC 1.2.7.12). Catalysed by formylmethanofuran dehydrogenase subunit E: CXIVA_06170.
- L-Aspartate 4-semialdehyde <=> (2S,4S)-4-Hydroxy-2,3,4,5-tetrahydrodipicolinate. L-Aspartate 4-semialdehyde + Pyruvate <=> (2S,4S)-4-Hydroxy-2,3,4,5-tetrahydrodipicolinate + H2O (R10147, EC 4.3.3.7). Catalysed by 4-hydroxy-tetrahydrodipicolinate synthase: CXIVA_05520, CXIVA_20300.
- 3-Oxopimeloyl-CoA <=> Glutaryl-CoA. 3-Oxopimeloyl-CoA + CoA <=> Glutaryl-CoA + Acetyl-CoA (R05586, EC 2.3.1.16). Catalysed by acetyl-CoA acyltransferase: PaaJ.
- Urea <=> HCO3- + Ammonia. Urea + 2 H2O <=> HCO3- + 2 Ammonia (R13420, EC 3.5.1.5). Catalysed by urease subunit alpha: UreC_(BS) (CXIVA_25610); urease subunit gamma: UreA_(BS) (CXIVA_25630); urease subunit gamma/beta: UreB_(BS) (CXIVA_25620).
- Ammonia <=> L-Glutamine. ATP + L-Glutamate + Ammonia <=> ADP + Orthophosphate + L-Glutamine (R00253, EC 6.3.1.2). Catalysed by glutamine synthetase: CXIVA_03770, CXIVA_03800, CXIVA_13240.
- Dimethyl sulfide <=> Dimethyl sulfoxide. Dimethyl sulfide + Menaquinone + H2O <=> Dimethyl sulfoxide + Menaquinol (R09501, EC 1.8.5.3). Catalysed by dimethyl sulfoxide reductase iron-sulfur subunit: HybA (CXIVA_23950); anaerobic dimethyl sulfoxide reductase subunit A: BisC (CXIVA_23960).
- 3'-Phosphoadenylyl sulfate <=> Adenylyl sulfate. 3'-Phosphoadenylyl sulfate + H2O <=> Adenylyl sulfate + Orthophosphate (R00508, EC 3.1.3.7). Catalysed by bifunctional oligoribonuclease and PAP phosphatase NrnA: CXIVA_23350.
- Sulfite <=> Sulfate. Sulfite + Quinone + H2O <=> Sulfate + Hydroquinone (R11487, EC 1.8.5.6). Catalysed by sulfite dehydrogenase (quinone) subunit SoeB: CXIVA_05710.
- Hydrogen sulfide <=> Sulfite. Sulfite + 3 NADH + 3 H+ <=> Hydrogen sulfide + 3 NAD+ + 3 H2O (R10146). Catalysed by anaerobic sulfite reductase subunit C: CXIVA_15180, CXIVA_19460; anaerobic sulfite reductase subunit A: CXIVA_00490, CXIVA_19440; anaerobic sulfite reductase subunit B: CXIVA_00480, CXIVA_19450.
- Nitrogen <=> Ammonia. 16 ATP + Nitrogen + 8 Reduced ferredoxin + 8 H+ + 16 H2O <=> 16 Orthophosphate + 16 ADP + 8 Oxidized ferredoxin + 2 Ammonia + Hydrogen (R05185, EC 1.18.6.1). Catalysed by nitrogenase iron protein NifH: CXIVA_15530.
- Thiosulfate <=> Sulfite. Thiosulfate + Cyanide ion <=> Sulfite + Thiocyanate (R01931, EC 2.8.1.1). Catalysed by thiosulfate sulfurtransferase: CXIVA_03210.
- Carbamoyl phosphate <=> Ammonia + CO2. ATP + Ammonia + HCO3- <=> ADP + Carbamoyl phosphate + H2O (R00150, EC 2.7.2.2). Catalysed by carbamate kinase: ArcC (CXIVA_03930), ArcC (CXIVA_13370).
- UDP-glucose <=> UDP-glucuronate. UDP-glucose + H2O + 2 NAD+ <=> UDP-glucuronate + 2 NADH + 2 H+ (R00286, EC 1.1.1.22). Catalysed by UDPglucose 6-dehydrogenase: CXIVA_25190.
- O-Phospho-L-serine <=> L-Serine. O-Phospho-L-serine + H2O <=> L-Serine + Orthophosphate (R00582, EC 3.1.3.3). Catalysed by phosphoserine / homoserine phosphotransferase: SerB (CXIVA_06200).
- Ethanol <=> Acetaldehyde. Ethanol + NAD+ <=> Acetaldehyde + NADH + H+ (R00754, EC 1.1.1.1). Catalysed by alcohol dehydrogenase: EutG (CXIVA_06080).
- D-Fructose 1-phosphate <=> Glycerone phosphate. D-Fructose 1-phosphate <=> Glycerone phosphate + D-Glyceraldehyde (R02568, EC 4.1.2.13). Catalysed by fructose-bisphosphate aldolase, class II: Fba.
- beta-D-Glucose <=> beta-D-Glucose 6-phosphate. ATP + beta-D-Glucose <=> ADP + beta-D-Glucose 6-phosphate (R01600, EC 2.7.1.2). Catalysed by glucokinase: CXIVA_04160.
- alpha-D-Glucose <=> alpha-D-Glucose 6-phosphate. ATP + alpha-D-Glucose <=> ADP + alpha-D-Glucose 6-phosphate (R01786, EC 2.7.1.2). Catalysed by glucokinase: CXIVA_04160.
- D-Glucose 1-phosphate <=> alpha-D-Glucose 6-phosphate (R00959, EC 5.4.2.2). Catalysed by phosphoglucomutase: CXIVA_11800.
- Butanoyl-CoA <=> Crotonoyl-CoA. Butanoyl-CoA + FAD <=> FADH2 + Crotonoyl-CoA (R01175, EC 1.3.8.1). Catalysed by butyryl-CoA dehydrogenase: CXIVA_02340.
- 2,4,6/3,5-Pentahydroxycyclohexanone <=> 3D-3,5/4-Trihydroxycyclohexane-1,2-dione. 2,4,6/3,5-Pentahydroxycyclohexanone <=> 3D-3,5/4-Trihydroxycyclohexane-1,2-dione + H2O (R02782, EC 4.2.1.44). Catalysed by inosose dehydratase: IolE (CXIVA_15980).
- L-Homoserine <=> O-Phospho-L-homoserine. ATP + L-Homoserine <=> ADP + O-Phospho-L-homoserine (R01771, EC 2.7.1.39). Catalysed by phosphoserine / homoserine phosphotransferase: SerB.
- O-Phospho-L-homoserine <=> L-Threonine. O-Phospho-L-homoserine + H2O <=> L-Threonine + Orthophosphate (R01466, EC 4.2.3.1). Catalysed by threonine synthase: CXIVA_24060.
- L-Homoserine <=> L-Aspartate 4-semialdehyde. L-Homoserine + NAD+ <=> L-Aspartate 4-semialdehyde + NADH + H+ (R01773, EC 1.1.1.3). Catalysed by homoserine dehydrogenase: ThrA (CXIVA_02060), CXIVA_09500.
- L-Homoserine <=> L-Aspartate 4-semialdehyde. L-Homoserine + NADP+ <=> L-Aspartate 4-semialdehyde + NADPH + H+ (R01775, EC 1.1.1.3). Catalysed by homoserine dehydrogenase: ThrA, CXIVA_09500.
- L-Homoserine <=> O-Succinyl-L-homoserine. Succinyl-CoA + L-Homoserine <=> CoA + O-Succinyl-L-homoserine (R01777, EC 2.3.1.46). Catalysed by homoserine O-succinyltransferase/O-acetyltransferase: CXIVA_09140.
- (S)-Lactaldehyde <=> (S)-Lactate. (S)-Lactaldehyde + NAD+ + H2O <=> (S)-Lactate + NADH + H+ (R01446, EC 1.2.1.22). Catalysed by lactaldehyde dehydrogenase / glycolaldehyde dehydrogenase: PutA.
- (S)-Lactate <=> Pyruvate. (S)-Lactate + NAD+ <=> Pyruvate + NADH + H+ (R00703, EC 1.1.1.27). Catalysed by L-lactate dehydrogenase: CXIVA_19490.
- (4R,7R)-4-Isopropenyl-7-methyl-2-oxo-oxepanone <=> (3R)-6-Hydroxy-3-isopropenyl-heptanoate. (4R,7R)-4-Isopropenyl-7-methyl-2-oxo-oxepanone + H2O <=> (3R)-6-Hydroxy-3-isopropenyl-heptanoate (R06390, EC 3.1.1.83). Catalysed by epsilon-lactone hydrolase: Aes (CXIVA_00050).
- epsilon-Caprolactone <=> 6-Hydroxyhexanoic acid. epsilon-Caprolactone + H2O <=> 6-Hydroxyhexanoic acid (R03751, EC 3.1.1.83). Catalysed by epsilon-lactone hydrolase: Aes.
- LL-2,6-Diaminoheptanedioate <=> meso-2,6-Diaminoheptanedioate (R02735, EC 5.1.1.7). Catalysed by diaminopimelate epimerase: DapF (CXIVA_01050).
- meso-2,6-Diaminoheptanedioate <=> L-Lysine. meso-2,6-Diaminoheptanedioate <=> L-Lysine + CO2 (R00451, EC 4.1.1.20). Catalysed by diaminopimelate decarboxylase: CXIVA_20420.
- L-Fuculose 1-phosphate <=> (S)-Lactaldehyde + Glycerone phosphate. L-Fuculose 1-phosphate <=> Glycerone phosphate + (S)-Lactaldehyde (R02262, EC 4.1.2.17). Catalysed by L-fuculose-phosphate aldolase: CXIVA_17380.
- D-Fructose <=> D-Fructose 1-phosphate. Protein N(pi)-phospho-L-histidine + D-Fructose <=> Protein histidine + D-Fructose 1-phosphate (R03232, EC 2.7.1.202). Catalysed by fructose PTS system EIIBC or EIIC component: FruA (CXIVA_17740).
- D-Allose 6-phosphate <=> D-Allulose 6-phosphate (R09030, EC 5.3.1.6). Catalysed by ribose 5-phosphate isomerase B: CXIVA_25010.
- 7-Methyl-3-oxo-6-octenoyl-CoA <=> 5-Methylhex-4-enoyl-CoA + Acetyl-CoA. 7-Methyl-3-oxo-6-octenoyl-CoA + CoA <=> 5-Methylhex-4-enoyl-CoA + Acetyl-CoA (R08091, EC 2.3.1.16). Catalysed by acetyl-CoA acyltransferase: PaaJ.
- 3-Hydroxy-5-methylhex-4-enoyl-CoA <=> 5-Methyl-3-oxo-4-hexenoyl-CoA. 3-Hydroxy-5-methylhex-4-enoyl-CoA + NAD+ <=> 5-Methyl-3-oxo-4-hexenoyl-CoA + NADH + H+ (R08094, EC 1.1.1.35). Catalysed by 3-hydroxyacyl-CoA dehydrogenase: FadB.
- 5-Methyl-3-oxo-4-hexenoyl-CoA <=> 3-Methylcrotonyl-CoA. 5-Methyl-3-oxo-4-hexenoyl-CoA + CoA <=> 3-Methylcrotonyl-CoA + Acetyl-CoA (R08095, EC 2.3.1.16). Catalysed by acetyl-CoA acyltransferase: PaaJ.
- O-Phospho-L-serine <=> 3-Phosphonooxypyruvate. O-Phospho-L-serine + 2-Oxoglutarate <=> 3-Phosphonooxypyruvate + L-Glutamate (R04173, EC 2.6.1.52). Catalysed by phosphoserine aminotransferase: CXIVA_21880.
- 2,3,4,5-Tetrahydrodipicolinate <=> (2S,4S)-4-Hydroxy-2,3,4,5-tetrahydrodipicolinate. 2,3,4,5-Tetrahydrodipicolinate + NAD+ + H2O <=> (2S,4S)-4-Hydroxy-2,3,4,5-tetrahydrodipicolinate + NADH + H+ (R04198, EC 1.17.1.8). Catalysed by 4-hydroxy-tetrahydrodipicolinate reductase: CXIVA_05510.
- 2,3,4,5-Tetrahydrodipicolinate <=> (2S,4S)-4-Hydroxy-2,3,4,5-tetrahydrodipicolinate. 2,3,4,5-Tetrahydrodipicolinate + NADP+ + H2O <=> (2S,4S)-4-Hydroxy-2,3,4,5-tetrahydrodipicolinate + NADPH + H+ (R04199, EC 1.17.1.8). Catalysed by 4-hydroxy-tetrahydrodipicolinate reductase: CXIVA_05510.
- N-Succinyl-LL-2,6-diaminoheptanedioate <=> N-Succinyl-2-L-amino-6-oxoheptanedioate. N-Succinyl-LL-2,6-diaminoheptanedioate + 2-Oxoglutarate <=> N-Succinyl-2-L-amino-6-oxoheptanedioate + L-Glutamate (R04475, EC 2.6.1.17). Catalysed by acetylornithine/N-succinyldiaminopimelate aminotransferase: ArgD (CXIVA_21530).
- Chloroacetaldehyde <=> Chloroacetic acid. Chloroacetaldehyde + NAD+ + H2O <=> Chloroacetic acid + NADH + H+ (R05286, EC 1.2.1.3). Catalysed by aldehyde dehydrogenase (NAD+): CXIVA_06100.
- trans-3-Chloro-2-propene-1-ol <=> trans-3-Chloroallyl aldehyde. trans-3-Chloro-2-propene-1-ol + NAD+ <=> trans-3-Chloroallyl aldehyde + NADH + H+ (R05233, EC 1.1.1.1). Catalysed by alcohol dehydrogenase: EutG.
- trans-3-Chloroallyl aldehyde <=> trans-3-Chloroacrylic acid. trans-3-Chloroallyl aldehyde + H2O <=> trans-3-Chloroacrylic acid + 2 H+ (R05237, EC 1.2.1.3). Catalysed by aldehyde dehydrogenase (NAD+): CXIVA_06100.
- cis-3-Chloro-2-propene-1-ol <=> cis-3-Chloroallyl aldehyde. cis-3-Chloro-2-propene-1-ol + NAD+ <=> cis-3-Chloroallyl aldehyde + NADH + H+ (R05234, EC 1.1.1.1). Catalysed by alcohol dehydrogenase: EutG.
- cis-3-Chloroallyl aldehyde <=> cis-3-Chloroacrylic acid. cis-3-Chloroallyl aldehyde + H2O <=> cis-3-Chloroacrylic acid + 2 H+ (R05238, EC 1.2.1.3). Catalysed by aldehyde dehydrogenase (NAD+): CXIVA_06100.
- Benzoylacetyl-CoA <=> Benzoyl-CoA. Benzoylacetyl-CoA + CoA <=> Benzoyl-CoA + Acetyl-CoA (R05506, EC 2.3.1.16). Catalysed by acetyl-CoA acyltransferase: PaaJ.
- Lactoyl-CoA <=> (S)-Lactate. Lactoyl-CoA + Acetate <=> (S)-Lactate + Acetyl-CoA (R05508, EC 2.8.3.1). Catalysed by propionate CoA-transferase: CXIVA_13460, CXIVA_25240.
- (4S,7R)-4-Isopropenyl-7-methyl-2-oxo-oxepanone <=> (3S)-6-Hydroxy-3-isopropenyl-heptanoate. (4S,7R)-4-Isopropenyl-7-methyl-2-oxo-oxepanone + H2O <=> (3S)-6-Hydroxy-3-isopropenyl-heptanoate (R06392, EC 3.1.1.83). Catalysed by epsilon-lactone hydrolase: Aes.
- 1-Hydroxymethylnaphthalene <=> 1-Naphthaldehyde. 1-Hydroxymethylnaphthalene + NAD+ <=> 1-Naphthaldehyde + NADH + H+ (R06917, EC 1.1.1.1). Catalysed by alcohol dehydrogenase: EutG.
- (2-Naphthyl)methanol <=> 2-Naphthaldehyde. (2-Naphthyl)methanol + NAD+ <=> 2-Naphthaldehyde + NADH + H+ (R06927, EC 1.1.1.1). Catalysed by alcohol dehydrogenase: EutG.
- 3-Hydroxy-5-oxohexanoate <=> 3-Hydroxy-5-oxohexanoyl-CoA. 3-Hydroxy-5-oxohexanoate + Acetyl-CoA <=> 3-Hydroxy-5-oxohexanoyl-CoA + Acetate (R07832, EC 2.8.3.8). Catalysed by acetate CoA/acetoacetate CoA-transferase alpha subunit: AtoD (CXIVA_07020), AtoD (CXIVA_08280); acetate CoA/acetoacetate CoA-transferase beta subunit: AtoA (CXIVA_07010), CXIVA_08290.
- 2,4-Diamino-6-nitrotoluene <=> 2,4-Diamino-6-hydroxylaminotoluene (R08034, EC 1.2.7.1). Catalysed by pyruvate ferredoxin oxidoreductase alpha subunit: PorA; pyruvate ferredoxin oxidoreductase beta subunit: PorB; pyruvate ferredoxin oxidoreductase delta subunit: CXIVA_20450; pyruvate ferredoxin oxidoreductase gamma subunit: PorG.
- Gallate <=> 1,2,3-Trihydroxybenzene. Gallate <=> 1,2,3-Trihydroxybenzene + CO2 (R03247, EC 4.1.1.59). Catalysed by gallate decarboxylase subunit C: CXIVA_05870.
- 1,2,3-Trihydroxybenzene <=> Phloroglucinol (R04297, EC 5.4.4.9). Catalysed by pyrogallol-phloroglucinol isomerase large subunit: BisC (CXIVA_05720); pyrogallol-phloroglucinol isomerase small subunit: CXIVA_05710.
- scyllo-Inositol <=> 2,4,6/3,5-Pentahydroxycyclohexanone. scyllo-Inositol + NADP+ <=> 2,4,6/3,5-Pentahydroxycyclohexanone + NADPH + H+ (R09954, EC 1.1.1.-). Catalysed by scyllo-inositol 2-dehydrogenase (NADP+): MviM (CXIVA_19060).
- 3,24-Dioxocholest-4-en-26-oyl-CoA <=> 3-Oxochol-4-en-24-oyl-CoA. 3,24-Dioxocholest-4-en-26-oyl-CoA + CoA <=> 3-Oxochol-4-en-24-oyl-CoA + Propanoyl-CoA (R13467, EC 2.3.1.16). Catalysed by acetyl-CoA acyltransferase: PaaJ.
- 3,22-Dioxochol-4-en-24-oyl-CoA <=> 3-Oxopregnene-20-carboxyl-CoA. 3,22-Dioxochol-4-en-24-oyl-CoA + CoA <=> 3-Oxopregnene-20-carboxyl-CoA + Acetyl-CoA (R13471, EC 2.3.1.16). Catalysed by acetyl-CoA acyltransferase: PaaJ.
- 3-[(3aS,4S,5R,7aS)-5-Hydroxy-7a-methyl-1-oxooctahydro-1H-inden-4-yl]-3-oxopropanoyl-CoA <=> (3aS,4S,5R,7aS)-5-Hydroxy-7a-methyl-1-oxooctahydro-1H-indene-4-carboxyl-CoA + Acetyl-CoA. 3-[(3aS,4S,5R,7aS)-5-Hydroxy-7a-methyl-1-oxooctahydro-1H-inden-4-yl]-3-oxopropanoyl-CoA + CoA <=> (3aS,4S,5R,7aS)-5-Hydroxy-7a-methyl-1-oxooctahydro-1H-indene-4-carboxyl-CoA + Acetyl-CoA (R13479, EC 2.3.1.16). Catalysed by acetyl-CoA acyltransferase: PaaJ.
- 9-Carboxy-6-methyl-3,7-dioxononanoyl-CoA <=> 7-Carboxy-4-methyl-5-oxoheptanoyl-CoA. 9-Carboxy-6-methyl-3,7-dioxononanoyl-CoA + CoA <=> 7-Carboxy-4-methyl-5-oxoheptanoyl-CoA + Acetyl-CoA (R13483, EC 2.3.1.16). Catalysed by acetyl-CoA acyltransferase: PaaJ.

[Modules complete in this genome]
- Phosphate acetyltransferase-acetate kinase pathway, acetyl-CoA => acetate (M00579)

[Related pathways]
- Glycolysis / Gluconeogenesis; Citrate cycle (TCA cycle); Pentose phosphate pathway; Pentose and glucuronate interconversions; Fructose and mannose metabolism; Ascorbate and aldarate metabolism; Purine metabolism; Glycine, serine and threonine metabolism; Lysine biosynthesis; Lysine degradation; Tyrosine metabolism; Phenylalanine metabolism; Benzoate degradation; Inositol phosphate metabolism; Pyruvate metabolism; Xylene degradation; Chloroalkane and chloroalkene degradation; Naphthalene degradation; Aminobenzoate degradation; Glyoxylate and dicarboxylate metabolism; Methane metabolism; Carbon fixation by Calvin cycle; Other carbon fixation pathways; Vitamin B6 metabolism; Nicotinate and nicotinamide metabolism; Pinene, camphor and geraniol degradation; Nitrogen metabolism; Sulfur metabolism; Steroid degradation
